Carbon fixation in photosynthetic organisms in Ligilactobacillus salivarius
Subsystem of Lactobacillus salivarius strain KLA004 (Tjmoutinho/Lactobacillus), a genome-scale metabolic model of Ligilactobacillus salivarius. It holds 3 reactions and 4 genes.
The model file names no subsystems; reactions are grouped by the subsystem or pathway that their identifiers have in BiGG, VMH, KEGG or MetaCyc, so a group may be only a fragment of its pathway.

- Sedoheptulose 1,7-bisphosphate ⇌ Glycerone-phosphate + D-Erythrose4-phosphate in the cytosol. Sedoheptulose 1,7-bisphosphate D-glyceraldehyde-3-phosphate-lyase (EC 4.1.2.-, 4.1.2.13), encoded by 1624__SBML_DOTUSBML_DOT__peg_._604.
- D-fructose-6-phosphate + Glyceraldehyde3-phosphate ⇌ D-Xylulose5-phosphate + D-Erythrose4-phosphate in the cytosol. D-Fructose 6-phosphate:D-glyceraldehyde-3-phosphate glycolaldehyde transferase (EC 2.2.1.1), encoded by 1624__SBML_DOTUSBML_DOT__peg_._1387.
- Phosphate + D-fructose-6-phosphate → H2O + Acetylphosphate + D-Erythrose4-phosphate in the cytosol. D-fructose-6-phosphate D-erythrose-4-phosphate-lyase (adding phosphate; acetyl-phosphate-forming) (EC 4.1.2.22), encoded by 1624__SBML_DOTUSBML_DOT__peg_._1034 or 1624__SBML_DOTUSBML_DOT__peg_._1396.